Pantothenate and CoA biosynthesis in Mycoplasma hyopneumoniae (strain J / ATCC 25934 / NCTC 10110)
Subsystem of Path2Models BMID000000141185, a genome-scale metabolic model of Mycoplasma hyopneumoniae (strain J / ATCC 25934 / NCTC 10110). It holds 2 reactions and 2 genes.
The model assigns no subsystems; reactions are grouped by the KEGG pathway of their KEGG reaction, so a group may be only a fragment of its pathway. Arrows are two-way because the pipeline did not curate directions.

1. [Acyl-carrier-protein] 4'-pantetheine-phosphohydrolase, EC 3.1.4.14
   H2O + holo-[acyl-carrier protein] <-> apo-[acyl-carrier protein] + D-pantetheine 4'-phosphate  (intracellular)
   Genes: MetaCyc_GJ59_470_MONOMER or MetaCyc_GJ59_471_MONOMER

2. CoA:apo-[acyl-carrier-protein] pantetheinephosphotransferase, EC 2.7.8.-, 2.7.8.7
   CoA + apo-[acyl-carrier protein] <-> adenosine 3',5'-bisphosphate + holo-[acyl-carrier protein]  (intracellular)